Reactions with no subsystem in Natronobacterium gregoryi (strain ATCC 43098 / CCM 3738 / NCIMB 2189 / SP2)
Subsystem of Path2Models BMID000000142091, a genome-scale metabolic model of Natronobacterium gregoryi (strain ATCC 43098 / CCM 3738 / NCIMB 2189 / SP2). It holds 19 reactions and 44 genes.

- AH2 + fumarate(2-) ⇌ succinate(2-) + an oxidized electron acceptor in the intracellular. succinate:acceptor oxidoreductase (EC 1.3.99.1), encoded by NATGR_RS02300 [Natgr_0478] or sdhC [Natgr_0490] or NATGR_RS02360 [Natgr_0491] or NATGR_RS02365 [Natgr_0492] or NATGR_RS02370 [Natgr_0493]. KEGG R00412.
- H(+) + thioredoxin + trioxidosulfanidosulfate(1-) + O-acetyl-L-serine zwitterion ⇌ thioredoxin disulfide + acetate + L-cysteine zwitterion + HSO(3)(-) in the intracellular. O3-acetyl-L-serine:thiosulfate 2-amino-2-carboxyethyltransferase (reducing, L-cysteine-forming) (EC 2.5.1.47, 2.5.1.49, 4.2.99.8), encoded by NATGR_RS03035 [Natgr_0629] or cysK [Natgr_0995] or NATGR_RS16290 [Natgr_3352] or NATGR_RS06920 [Natgr_1424] or NATGR_RS13070 [Natgr_2686]. KEGG R04859.
- citrate ⇌ acetate + oxaloacetate in the intracellular. citrate oxaloacetate-lyase (forming acetate from the pro-S carboxymethyl group of citrate) (EC 4.1.3.6), encoded by NATGR_RS02785 [Natgr_0576] or citE [Natgr_3384] or citZ [Natgr_3706]. KEGG R00362.
- pyruvate + 2-Hydroxyethyl-ThPP ⇌ H(+) + 2-acetyllactate + Thiamine diphosphate in the intracellular. 2-Acetolactate pyruvate-lyase (carboxylating) (EC 2.2.1.6), encoded by ilvB [Natgr_0079] or ilvN [Natgr_0080] or NATGR_RS04335 [Natgr_0896] or NATGR_RS06055 [Natgr_1250]. KEGG R03050, R04672.
- 2 H(+) + reduced ferredoxin ⇌ oxidized ferredoxin + H2 in the intracellular. hydrogen:ferredoxin oxidoreductase (EC 1.12.7.2, 1.12.99.-), encoded by NATGR_RS13925 [Natgr_2863] or NATGR_RS13920 [Natgr_2862]. KEGG R00019.
- H(+) + formate ⇌ CO(2) + H2 in the intracellular. R09094, encoded by NATGR_RS01955 [Natgr_0407] or NATGR_RS03140 [Natgr_0651] or fdhF [Natgr_2918]. KEGG R09094.
- CoA + pyruvate + NAD(+) ⇌ NADH(2-) + CO(2) + acetyl-CoA(4-) in the intracellular. pyruvate:NAD+ 2-oxidoreductase (CoA-acetylating) (EC 1.2.1.-, 1.2.1.51, 1.2.4.1, 1.8.1.4, 2.3.1.12), encoded by lpdA [Natgr_1350] or NATGR_RS06560 [Natgr_1351] or NATGR_RS06565 [Natgr_1352] or pdhA [Natgr_1353] or NATGR_RS07595 [Natgr_1559] or NATGR_RS15755 [Natgr_3240] or NATGR_RS15765 [Natgr_3242] or NATGR_RS15770 [Natgr_3243]. KEGG R00209.
- acetyl-CoA(4-) + Carboxybiotin-carboxyl-carrier protein ⇌ malonyl-CoA(5-) + Holo-[carboxylase] in the intracellular. Acetyl-CoA:carbon-dioxide ligase (ADP-forming) (EC 6.4.1.2), encoded by NATGR_RS02880 [Natgr_0598]. KEGG R04386.
- ATP + bicarbonate + Holo-[carboxylase] ⇌ Carboxybiotin-carboxyl-carrier protein + ADP + phosphate in the intracellular. biotin-carboxyl-carrier-protein:carbon-dioxide ligase (ADP-forming) (EC 6.3.4.14), encoded by NATGR_RS02880 [Natgr_0598]. KEGG R04385.
- CoA + 2-oxoglutarate + NAD(+) ⇌ NADH(2-) + CO(2) + succinyl-CoA(5-) in the intracellular. 2-Oxoglutarate dehydrogenase complex (EC 1.2.1.52, 1.2.4.2, 1.8.1.4, 2.3.1.61), encoded by lpdA [Natgr_1350] or NATGR_RS07595 [Natgr_1559] or NATGR_RS15155 [Natgr_3122] or NATGR_RS15160 [Natgr_3123] or NATGR_RS15745 [Natgr_3238] or NATGR_RS15750 [Natgr_3239]. KEGG R08549.
- 2 H(+) + 2-oxoglutarate + Enzyme N6-(lipoyl)lysine ⇌ CO(2) + [Dihydrolipoyllysine-residue succinyltransferase] S-succinyldihydrolipoyllysine in the intracellular. 2-oxoglutarate:[dihydrolipoyllysine-residue succinyltransferase]-lipoyllysine 2-oxidoreductase (decarboxylating, acceptor-succinylating) (EC 1.2.4.2), encoded by lpdA [Natgr_1350] or NATGR_RS07595 [Natgr_1559] or NATGR_RS15155 [Natgr_3122] or NATGR_RS15160 [Natgr_3123] or NATGR_RS15745 [Natgr_3238] or NATGR_RS15750 [Natgr_3239]. KEGG R01700.
- NAD(+) + (2R,3S)-3-isopropylmalate(2-) ⇌ NADH(2-) + CO(2) + 4-methyl-2-oxopentanoate in the intracellular. RXN-13158.c (EC 1.1.1.85), encoded by NATGR_RS00405 [Natgr_0087]. KEGG R10052.
- 3 H(+) + 2 NADH(2-) + L-histidine zwitterion ⇌ L-histidinol(1+) + H2O + 2 NAD(+) in the intracellular. L-Histidinol:NAD+ oxidoreductase (EC 1.1.1.23), encoded by hisD [Natgr_3798]. KEGG R01158.
- coenzyme M + Coenzyme B ⇌ CoM-S-S-CoB(4-) in the intracellular. Coenzyme B:coenzyme M:methanophenazine oxidoreductase (EC 1.8.98.1), encoded by NATGR_RS13910 [Natgr_2860]. KEGG R09092.
- 2 H2O + formaldehyde ⇌ methanol + hydrogen peroxide in the intracellular. methanol:hydrogen-peroxide oxidoreductase (EC 1.11.1.21, 1.11.1.6, 1.11.1.7), encoded by katG [Natgr_0484]. KEGG R00602.
- isocitrate(3-) ⇌ citrate in the intracellular. citrate hydroxymutase (EC 4.2.1.3), encoded by NATGR_RS11545 [Natgr_2365] or acnA [Natgr_3359]. KEGG R01324.
- H(+) + 2 Farnesyl diphosphate + NADPH ⇌ 2 diphosphate(3-) + squalene + NADP(+) in the intracellular. squalene synthase (EC 2.5.1.21), encoded by NATGR_RS00235 [Natgr_0050]. KEGG R06223.
- (2S)-2-isopropylmalate(2-) ⇌ (2R,3S)-3-isopropylmalate(2-) in the intracellular. 3-isopropylmalate dehydratase (EC 4.2.1.33), encoded by leuC [Natgr_0083] or leuD [Natgr_0084]. KEGG R10170.
- glycine + L-tyrosine zwitterion + L-aspartate(1-) + L-lysinium(1+) + L-threonine zwitterion + L-isoleucine zwitterion + L-leucine zwitterion + L-valine zwitterion + L-argininium(1+) + L-asparagine zwitterion + glutamate(1-) + L-glutamine zwitterion + L-proline + L-histidine zwitterion + L-alanine zwitterion + L-serine + L-cysteine zwitterion + L-methionine zwitterion + L-phenylalanine + L-tryptophan zwitterion + AMP + GMP(3-) + CMP + UMP(2-) + dAMP + dGMP(2-) + dCMP(2-) + dTMP + glycogen + ATP → ADP + phosphate + biomass in the biomass. BIOMASS_REACTION, no gene assigned.

Genes: NATGR_RS02300, sdhC, NATGR_RS02360, NATGR_RS02365, NATGR_RS02370, NATGR_RS02785, citE, citZ, NATGR_RS02880, NATGR_RS03035, cysK, NATGR_RS16290, NATGR_RS06920, NATGR_RS13070, ilvB, ilvN, NATGR_RS04335, NATGR_RS06055, NATGR_RS13925, NATGR_RS13920, NATGR_RS13910, katG, NATGR_RS11545, acnA, NATGR_RS00235, lpdA, NATGR_RS06560, NATGR_RS06565, pdhA, NATGR_RS07595, NATGR_RS15755, NATGR_RS15765, NATGR_RS15770, NATGR_RS15155, NATGR_RS15160, NATGR_RS15745, NATGR_RS15750, NATGR_RS01955, NATGR_RS03140, fdhF, NATGR_RS00405, leuC, leuD, hisD